2702.164 (emmamglass/bacterialvaginosis_interactions): Reactions with no subsystem
Organism: Gardnerella vaginalis
86 reactions and 41 genes.
Identifiers like gak:X907_0578 are KEGG genes, often of other species, which seem to stand in for this genome's matching genes.

- Adenylylselenate + ATP <-> 3'-Phosphoadenylylselenate + ADP + H+ in the cytosol. ATP:adenylylsulfate 3'-phosphotransferase (EC 2.7.1.25), encoded by gak:X907_0578 or rpe:RPE_1761 or rpd:RPD_1153 or azt:TSH58p_03810 or pmob:HG718_01310 or abq:ABAZ39_06030.
- NADPH + 3'-Phosphoadenylylselenate <-> NADP + Adenosine 3-5-bisphosphate + H+ + Selenite in the cytosol. rxn11637, no gene assigned.
- H2O + Adenosine 3-5-bisphosphate -> Phosphate + AMP in the cytosol. 3'(2'),5'-BISPHOSPHATE-NUCLEOTIDASE-RXN (EC 3.1.3.7), encoded by gvg:HMPREF0421_20492 or dal:Dalk_2742 or kst:KSMBR1_2007.
- 3 H2O + 3 NADPH + Selenide <-> 3 NADP + 10 H+ + Selenite in the cytosol. Hydrogen selenide:NADP+ oxidoreductase (EC 1.8.1.2), no gene assigned.
- 3 H2O + Selenide + 6 Oxidizedferredoxin <-> 7 H+ + Selenite + 6 Reducedferredoxin in the cytosol. Hydrogen-sulfide:ferredoxin oxidoreductase (EC 1.8.7.1), no gene assigned.
- 14 Farnesylfarnesylgeraniol + 37 1-4-Dihydroxy-2-naphthoate <-> 47 2dmmq7 + 27 CO2 + 14 PPi + 135 H+ in the cytosol. R05617_c, encoded by gvh:HMPREF9231_0993.
- Monocarboxylic acid amide + H2O <-> Carboxylic acid + NH3 in the cytosol. Monocarboxylic acid amide amidohydrolase (EC 3.5.1.4), encoded by lagg:B0E33_10030 or vei:Veis_0353.
- 6-O-phosphonato-alpha-D-glucopyranose + NADP <-> NADPH + H+ + 6-phospho-D-glucono-1-5-lactone in the cytosol. Glucose 6-Phosphate Dehydrogenase (G6P-A) (EC 1.1.1.49), encoded by gvg:HMPREF0421_21326.
- 2-Oxobutyrate + 2-Hydroxyethyl-ThPP <-> 2-Aceto-2-hydroxybutanoate + TPP in the cytosol. (S)-2-Aceto-2-hydroxybutanoate pyruvate-lyase (carboxylating) (EC 2.2.1.6), encoded by gvg:HMPREF0421_20896.
- 2-Hydroxyethyl-ThPP + Pyruvate <-> TPP + (2S)-2-hydroxy-2-methyl-3-oxobutanoate in the cytosol. (S)-2-Acetolactate pyruvate-lyase (carboxylating) (EC 2.2.1.6), encoded by gvg:HMPREF0421_20896.
- Pyruvate + 2-Hydroxyethyl-ThPP <-> TPP + ALCTT in the cytosol. 2-Acetolactate pyruvate-lyase (carboxylating) (EC 2.2.1.6), encoded by gvg:HMPREF0421_20896.
- UDP-L-arabinofuranose <-> UDP-L-arabinose in the cytosol. Os03g0599800 protein (EC 5.4.99.30), encoded by lacy:A4V08_23345 or gvg:HMPREF0421_20414.
- dTDPglucose <-> dTDP-galactose in the cytosol. dTDPglucose 4-epimerase (EC 5.1.3.2), encoded by gva:HMPREF0424_1119 or con:TQ29_09885.
- N-Acetylmuramoyl-Ala + H2O <-> N-Acetyl-D-muramoate + L-Alanine in the cytosol. N-Acetylmuramoyl-Ala amidohydrolase (EC 3.5.1.28), encoded by aft:BBF96_05200 or aur:HMPREF9243_1865 or cth:Cthe_0605 or lpar:FAM21731_01288.
- Pyruvate + Ornithine <-> L-Alanine + L-Glutamate5-semialdehyde in the cytosol. Ornithine Ketoacid Aminotransferase (EC 2.6.1.13), no gene assigned.
- L-met-L-ala + H2O <-> L-Alanine + L-Methionine in the cytosol. aminopeptidase (met-ala), no gene assigned.
- L-ala-L-gln + H2O <-> L-Alanine + L-Glutamine in the cytosol. aminopeptidase (ala-gln), no gene assigned.
- L-ala-L-leu + H2O <-> L-Alanine + L-Leucine in the cytosol. aminopeptidase (ala-leu), no gene assigned.
- L-ala-L-his + H2O <-> L-Histidine + L-Alanine in the cytosol. aminopeptidase (ala-his), no gene assigned.
- 0.5 L-Alanine + 0.25 L-Arginine + 0.5 L-Asparagine + 0.5 L-Aspartate + 0.05 L-Cysteine + 0.25 L-Glutamine + 0.5 L-Glutamate + 0.5 Glycine + 0.05 L-Histidine + 0.5 L-Isoleucine + 0.5 L-Leucine + 0.5 L-Lysine + 0.25 L-Methionine + 0.5 L-Phenylalanine + 0.25 L-Proline + 0.5 L-Serine + 0.5 L-Threonine + 0.05 L-Tryptophan + 0.25 L-Tyrosine + 0.5 L-Valine + H2O + 20 ATP -> Protein biosynthesis + 20 ADP + 20 Phosphate in the cytosol. Protein biosynthesis, no gene assigned.
- 0.4 Protein biosynthesis + 0.15 RNA transcription + 0.05 DNA replication + 0.05 Lipid + 0.2 Cell Wall polymer + 0.2 Cofactor Pool + 20 H2O + 20 ATP -> Biomass + 20 ADP + 20 Phosphate in the cytosol. Biomass Reaction, no gene assigned.
- L-Glutamine + Chorismate -> Pyruvate + L-Glutamate + H+ + ABEE in the cytosol. para-aminobenzoate synthetase component II, no gene assigned.
- H2O + 1.5 O2 + Phosphate + Pyruvate + H+ <-> CO2 + 2 H2O2 + Acetylphosphate in the cytosol. Pyruvate Oxidase (2), no gene assigned.
- 0.005 ABEE + 0.005 Mn2+ + 0.005 Na+ + 0.005 Ca2+ + 0.005 Fe2+ + 0.005 K+ + 0.005 BIOT + 0.005 PAN + 0.005 Pyridoxol + 0.005 Folate + 0.005 Nicotinamide + 0.005 Riboflavin + 0.005 Thiamin + 0.005 Co2+ + 0.005 Mg + 0.005 Cl- + 0.005 Acetyl-CoA + 0.0005 CoA + 0.0005 FAD + 0.005 NAD + 0.005 NADH + 0.005 NADP + 0.005 NADPH + 0.005 ATP + 0.005 ADP + 0.5 Phosphate + 0.005 PPi + 0.005 GTP + 0.005 GDP -> Cofactor Pool in the cytosol. Cofactor Pool, no gene assigned.
- H2O + NAD + UDP-glucose -> UDPglucuronate + NADH + 4 H+ in the cytosol. Udp Glucose Nad 6 Oxidoreductase, encoded by sst:SSUST3_0748.
- Se-Adenosylselenohomocysteine + H2O <-> Selenohomocysteine + Adenosine in the cytosol. Se-Adenosylselenohomocysteine hydrolase (EC 3.3.1.1), encoded by gvh:HMPREF9231_1173.
- H2S2O3 + O-Acetyl-L-serine + trdrd <-> Acetate + H+ + Sulfite + L-Cysteine + trdox in the cytosol. O3-Acetyl-L-serine acetate-lyase (adding hydrogen sulfide) (EC 2.5.1.47, 2.5.1.49), encoded by pfla:Pflav_073950 or gva:HMPREF0424_0549.
- Citrate <-> Acetate + Oxaloacetate in the cytosol. Citrate Oxaloacetate-Lyase (Forming Acetate From The Pro-S Carboxymethyl Group Of Citrate) (EC 4.1.3.6), no gene assigned.
- 3 H2O + NADP + H2S <-> NADPH + 5 H+ + Sulfite in the cytosol. Hydrogen Sulfide Nadp Oxidoreductase, no gene assigned.
- Dethiobiotin + L-Cysteine -> L-Alanine + 2 H+ + BIOT in the cytosol. biotin synthase (ala-L producing), no gene assigned.
- Cyanoglycoside + H2O <-> Cyanohydrin + D-Glucose in the cytosol. Cyanoglycoside glucohydrolase (EC 3.2.1.21), encoded by noa:BKM31_32915.
- Galactose + D-Glucose -> LACT + H2O in the cytosol. B-Galactosidase (EC 3.2.1.108, 3.2.1.23), encoded by lrs:PX52LOC_03356.
- 2 GTP <-> cdiGMP + 2 PPi + 2 H+ in the cytosol. Pled (EC 2.7.7.65), encoded by pcay:FRD00_28285 or cap:CLDAP_13880 or bmx:BMS_2753 or mbu:Mbur_1899 or dto:TOL2_C38020.
- tRNA with a 3' cytidine + CTP <-> tRNA with a 3' CC + PPi + H+ in the cytosol. CTP:tRNA cytidylyltransferase (EC 2.7.7.72), encoded by scd:Spica_1403.
- tRNA with a 3' CC + ATP <-> tRNA with a 3' CCA end + PPi + H+ in the cytosol. ATP:tRNA adenylyltransferase (EC 2.7.7.72), encoded by scd:Spica_1403.
- Starch <-> Dextrin in the cytosol. Alpha-Amylase, Amy3, Putative / 1,4-Alpha-D-Glucan Glucanohydrolase, Putative (EC 3.2.1.1), encoded by gvg:HMPREF0421_20579 or gvg:HMPREF0421_20243.
- H2O + ATP + Selenomethionine <-> Se-Adenosylselenomethionine + Phosphate + PPi + H+ in the cytosol. Atp:L-Selenomethione S-Adenosyltransferase (EC 2.5.1.6), encoded by gvh:HMPREF9231_0802.
- Base Q + tRNA guanine <-> tRNA queuine + Guanine in the cytosol. tRNA-guanine:queuine tRNA-ribosyltransferase (EC 2.4.2.29), encoded by gvh:HMPREF9231_0066.
- Holo-[carboxylase] + ATP + H2CO3 <-> Carboxybiotin-carboxyl-carrier protein + ADP + Phosphate + H+ in the cytosol. biotin carboxylase (EC 6.3.4.14), encoded by gvg:HMPREF0421_21230.
- ATP + N-Acetyl-beta-D-glucosamine <-> 2-acetamido-2-deoxy-1-O-phosphonato-alpha-D-glucopyranose + ADP + H+ in the cytosol. ATP:N-acetyl-D-glucosamine 1-phosphotransferase (EC 2.7.1.162), encoded by mro:MROS_1678.
- ATP + D-Fructose <-> ADP + H+ + D-fructose-6-phosphate in the cytosol. Fructokinase (EC 2.7.1.1, 2.7.1.4), encoded by gvh:HMPREF9231_0350.
- Tetradecenoyl-CoA + 6 H2O + 6 NAD + 5 O2 + 6 CoA <-> 6 NADH + 7 Acetyl-CoA + 5 H2O2 + 7 H+ in the cytosol. Fatty acid oxidation (double bond on odd num. carbon), peroxisomal, no gene assigned.
- 3 H2O + 3 NAD + 3 O2 + 3 CoA + Lignoceroyl-CoA <-> 3 NADH + 3 Acetyl-CoA + 3 H2O2 + 3 H+ + strcoa in the cytosol. fatty acid oxidation (tetradecansoyl-CoA), peroxisomal, no gene assigned.
- strcoa + 1-octadecanoyl-sn-glycerol 3-phosphate + H+ <-> 1,2-dioctadecanoyl-sn-glycerol 3-phosphate + CoA in the cytosol. stearoyl-1-acylglycerol-3-phosphate O-acyltransferase (EC 2.3.1.51), no gene assigned.
- cardiolipin tetraoctadecanoyl + H2O <-> Phosphatidylglycerol dioctadecanoyl + 1,2-dioctadecanoyl-sn-glycerol 3-phosphate in the cytosol. cardiolipin hydrolase (periplasm, n-C18:0), no gene assigned.
- 0.005 Phosphatidylglycerophosphate ditetradecanoyl + 0.005 Phosphatidylglycerophosphate dihexadecanoyl + 0.005 Phosphatidylglycerol dioctadecanoyl + 0.005 Diglucosyl-1,2 dipalmitoylglycerol + 0.005 Diglucosyl-1,2 dimyristoylglycerol + 0.005 Monoglucosyl-1,2 dipalmitoylglycerol + 0.005 Monoglucosyl-1,2 dimyristoylglycerol -> Lipid in the cytosol. Lipid composition, no gene assigned.
- 2 Phosphatidylglycerol dioctadecanoyl <-> Glycerol + cardiolipin tetraoctadecanoyl in the cytosol. cardiolipin synthase (periplasmic, n-C18:0), no gene assigned.
- CDP-1,2-dihexadecanoylglycerol + Glycerol-3-phosphate <-> Phosphatidylglycerophosphate dihexadecanoyl + CMP in the cytosol. Phosphatidylglycerol synthase (n-C16:0) (EC 2.7.8.5), no gene assigned.
- CDP-1,2-dihexadecanoylglycerol + H2O <-> 1,2-dihexadecanoyl-sn-glycerol 3-phosphate + CMP + H+ in the cytosol. CDP-Diacylglycerol pyrophostatase (n-C16:0) (EC 3.6.1.26), no gene assigned.
- 1-hexadecanoyl-sn-glycerol 3-phosphate + Palmitoyl-CoA <-> CoA + 1,2-dihexadecanoyl-sn-glycerol 3-phosphate in the cytosol. palmitoyl-1-acylglycerol-3-phosphate O-acyltransferase (EC 2.3.1.51), no gene assigned.
- 1,2-Diacyl-sn-glycerol dihexadecanoyl + ATP <-> ADP + 1,2-dihexadecanoyl-sn-glycerol 3-phosphate in the cytosol. diacylglycerol kinase (n-C16:0) (EC 2.7.1.107), no gene assigned.
- Undecaprenyl-diphospho-N-acetylmuramoyl-(N-acetylglucosamine)-L-alanyl-gamma-D-glutamyl-L-lysyl-D-alanyl-D-alanine + Undecaprenyl-diphospho-N-acetylmuramoyl--N-acetylglucosamine-L-ala-D-glu-meso-2-6-diaminopimeloyl-D-ala-D-ala + 4 ATP + H2O -> generic peptidoglycan (mass) + Bactoprenyl diphosphate + 0.5 D-Alanine + 4 ADP + 4 Phosphate in the cytosol. Peptidoglycan synthesis, no gene assigned.
- L-alanine-D-glutamate-meso-2,6-diaminoheptanedioate-D-alanine + H2O <-> D-Alanine + L-alanine-D-glutamate-meso-2,6-diaminoheptanedioate in the cytosol. tetrapeptide L,D-carboxypeptidase, no gene assigned.
- L-alanine-D-glutamate-meso-2,6-diaminoheptanedioate + ATP + UDP-MurNAc <-> ADP + Phosphate + H+ + UDP-N-acetylmuramoyl-L-alanyl-D-gamma-glutamyl-meso-2-6-diaminopimelate in the cytosol. UDP-N-acetylmuramate:L-alanyl-gamma-D-glutamyl-meso-diaminopimelate ligase, no gene assigned.
- (E,E,E,E,E,E,E,Z,Z) Decaprenyl diphosphate + Isopentenyldiphosphate <-> PPi + H+ + Bactoprenyl diphosphate in the cytosol. undecaprenyl-diphosphate synthase, no gene assigned.
- 0.05 Teichoic acid + 1.5 generic peptidoglycan (mass) -> Cell Wall polymer in the cytosol. Gram positive cell wall biosynthesis, no gene assigned.
- UDP-glucose + 1,2-Diacyl-sn-glycerol dihexadecanoyl <-> Monoglucosyl-1,2 dipalmitoylglycerol + UDP in the cytosol. palmitoyl-UDP-glucosyltransferase (monoglucosyl), no gene assigned.
- UDP-glucose + Monoglucosyl-1,2 dipalmitoylglycerol <-> Diglucosyl-1,2 dipalmitoylglycerol + UDP in the cytosol. palmitoyl-UDP-glucosyltransferase (diglucosyl), no gene assigned.
- dATP + 0.5 dCTP + TTP + 0.5 dGTP + 4 ATP + H2O -> DNA replication + 4 ADP + 4 Phosphate + PPi in the cytosol. DNA replication, no gene assigned.
- ADP + GTP + H+ <-> H2O + Phosphate + AppppA in the cytosol. 5',5'''-P-1,P-4-tetraphosphate phosphorylase, no gene assigned.
- ATP + NH3 + L-Aspartate -> L-Asparagine + ADP + Phosphate + H+ in the cytosol. L-Aspartate:ammonia ligase (ADP-forming) (EC 6.3.1.4), no gene assigned.
- H+ + Glycerol-3-phosphate + Palmitoyl-CoA <-> CoA + 1-hexadecanoyl-sn-glycerol 3-phosphate in the cytosol. Glycerol-3-Phosphate: Acyl-Coa Acyltransferase (16:0) (EC 2.3.1.15), no gene assigned.
- tetracosanoate + ATP + CoA -> Lignoceroyl-CoA + PPi + AMP + H+ in the cytosol. fatty-acid--CoA ligase (n-C24:0), peroxisomal, no gene assigned.
- UTP + Sedoheptulose7-phosphate <-> UDP + H+ + Sedoheptulose 1,7-bisphosphate in the cytosol. UTP:Sedoheptulose 7-phosphate 1-phosphotransferase (EC 2.7.1.11), no gene assigned.
- CTP + Sedoheptulose7-phosphate <-> H+ + CDP + Sedoheptulose 1,7-bisphosphate in the cytosol. CTP:Sedoheptulose 7-phosphate 1-phosphotransferase (EC 2.7.1.11), no gene assigned.
- 0.5 CTP + 0.5 UTP + 2 ATP + 0.5 GTP + H2O -> RNA transcription + 2 ADP + 2 Phosphate + PPi in the cytosol. RNA transcription, no gene assigned.
- CDP-1,2-ditetradecanoylglycerol + H2O <-> 1,2-ditetradecanoyl-sn-glycerol 3-phosphate + CMP + H+ in the cytosol. CDP-Diacylglycerol pyrophostatase (n-C14:0) (EC 3.6.1.26), no gene assigned.
- 1-tetradecanoyl-sn-glycerol 3-phosphate + H+ + Myristoyl-ACP <-> 1,2-ditetradecanoyl-sn-glycerol 3-phosphate + ACP in the cytosol. 1-tetradecanoyl-sn-glycerol 3-phosphate O-acyltransferase (n-C14:0) (EC 2.3.1.51), no gene assigned.
- Glycerol-3-phosphate + Myristoyl-ACP <-> ACP + 1-tetradecanoyl-sn-glycerol 3-phosphate in the cytosol. glycerol-3-phosphate acyltransferase (C14:0) (EC 2.3.1.15), no gene assigned.
- ATP + 1,2-Diacyl-sn-glycerol ditetradecanoyl <-> ADP + 1,2-ditetradecanoyl-sn-glycerol 3-phosphate in the cytosol. diacylglycerol kinase (n-C14:0) (EC 2.7.1.107), no gene assigned.
- 7 Isopentenyldiphosphate + Farnesyldiphosphate <-> (E,E,E,E,E,E,E,Z,Z) Decaprenyl diphosphate + 7 PPi + 7 H+ in the cytosol. Decaprenyl diphosphate synthase, no gene assigned.
- 1,2-Diacyl-sn-glycerol ditetradecanoyl + UDP-glucose <-> Monoglucosyl-1,2 dimyristoylglycerol + UDP in the cytosol. myristoyl-UDP-glucosyltransferase (monoglucosyl), no gene assigned.
- UDP-glucose + Monoglucosyl-1,2 dimyristoylglycerol <-> Diglucosyl-1,2 dimyristoylglycerol + UDP in the cytosol. myristoyl-UDP-glucosyltransferase (diglucosyl), no gene assigned.
- CDPglycerol + N-Acetyl-beta-D-mannosaminyl-1,4-N-acetyl-D- glucosaminyldiphosphoundecaprenol -> Teichoic acid + CMP in the cytosol. Teichoic acid biosynthesis, no gene assigned.
- ProtoporphyrinogenIX <-> 6 H+ + Protoporphyrin in the cytosol. protoporphyrinogen oxidase anaerobic, no gene assigned.
- 3 O2 + 6 H+ + ProtoporphyrinogenIX <-> 6 H2O + Protoporphyrin in the cytosol. Protoporphyrinogen oxidase (EC 1.3.3.4), no gene assigned.
- H2O + CoA -> Adenosine 3-5-bisphosphate + 2 H+ + Phosphopantetheine in the cytosol. acyl carrier protein synthase, mitochondrial, no gene assigned.
- Glycerol-3-phosphate + CDP-1,2-ditetradecanoylglycerol <-> CMP + Phosphatidylglycerophosphate ditetradecanoyl in the cytosol. Phosphatidylglycerol synthase (n-C14:0) (EC 2.7.8.5), no gene assigned.
- L-Prolinylglycine + H2O -> Glycine + 2 H+ + L-Proline in the cytosol. aminopeptidase (pro-gly) (EC 3.4.11.2), no gene assigned.
- Isopentenyldiphosphate + Farnesylfarnesylgeraniol -> Solanesyl diphosphate + PPi + H+ in the cytosol. (E)-Octaprenyl-Diphosphate:Isopentenyl-Diphosphate Octaprenyltranstransferase (EC 2.5.1.-, 2.5.1.84, 2.5.1.85), no gene assigned.
- Solanesyl diphosphate + Isopentenyldiphosphate -> (2E,6E,10E,14E,18E,22E,26E,30E,34E)-3,7,11,15,19,23,27,31,35,39-decamethyltetraconta-2,6,10,14,18,22,26,30,34,38-decaen-1-yl diphosphate + PPi + H+ in the cytosol. OPPSYN-RXN (EC 2.5.1.-), no gene assigned.
- Isopentenyldiphosphate + (2E,6E,10E,14E,18E,22E,26E,30E,34E)-3,7,11,15,19,23,27,31,35,39-decamethyltetraconta-2,6,10,14,18,22,26,30,34,38-decaen-1-yl diphosphate -> PPi + H+ + Bactoprenyl diphosphate in the cytosol. undecaprenyl-diphosphate synthase, no gene assigned.
- H+ + 5 PRPP + 3 Quinolinate -> 6 PPi + 13 CO + 3 Nicotinate ribonucleotide in the cytosol. Nicotinate Nucleotide Pyrophosphate Phosphoribosyltransferase Carboxylating, no gene assigned.
- H2O [extracellular] + ATP [cytosol] + 2 K+ [extracellular] + 3 Na+ [extracellular] <-> ADP [cytosol] + Phosphate [cytosol] + H+ [cytosol] + 2 K+ [cytosol] + 3 Na+ [cytosol]. Sodium Pump (EC 3.6.3.9, 7.2.2.l), no gene assigned.
- NAD + 2 Formate + 2 Oxidized-ferredoxins <-> NADH + 2 CO2 + H+ + 2 Reduced-ferredoxins in the cytosol. rxn41785_c (EC 1.17.1.11), no gene assigned.
- 40 H2O + 40 ATP + N2 + 12 Reduced-ferredoxins <-> 40 ADP + 40 Phosphate + 2 NH3 + 26 H+ + 3 H2 + 12 Oxidized-ferredoxins in the cytosol. rxn41598_c (EC 1.18.6.2), no gene assigned.

Genes: gak:X907_0578, rpe:RPE_1761, rpd:RPD_1153, azt:TSH58p_03810, pmob:HG718_01310, abq:ABAZ39_06030, gvh:HMPREF9231_0993, lagg:B0E33_10030, vei:Veis_0353, gvg:HMPREF0421_21326, gvg:HMPREF0421_20896, lacy:A4V08_23345, gvg:HMPREF0421_20414, gva:HMPREF0424_1119, con:TQ29_09885, aft:BBF96_05200, aur:HMPREF9243_1865, cth:Cthe_0605, lpar:FAM21731_01288, sst:SSUST3_0748, gvh:HMPREF9231_1173, pfla:Pflav_073950, gva:HMPREF0424_0549, noa:BKM31_32915, pcay:FRD00_28285, cap:CLDAP_13880, bmx:BMS_2753, mbu:Mbur_1899, dto:TOL2_C38020, gvg:HMPREF0421_20492, dal:Dalk_2742, kst:KSMBR1_2007, scd:Spica_1403, gvg:HMPREF0421_20579, gvg:HMPREF0421_20243, gvh:HMPREF9231_0802, lrs:PX52LOC_03356, gvh:HMPREF9231_0066, gvg:HMPREF0421_21230, mro:MROS_1678, gvh:HMPREF9231_0350